PWY-8148 in an organism or community that the file does not name
Subsystem of PC (cumbof/muODE), a genome-scale metabolic model of an organism or community that the file does not name. It holds 6 reactions and 1 gene.

reaction | equation | compartment | EC | gene rule | PMID
ATP:NAD+ 2'-phosphotransferase | ATP + NAD => H+ + ADP + NADP | cytosol | 2.7.1.23 | CP102288_1_2133 | -
NAD kinase (GTP) | NAD + GTP => H+ + NADP + GDP | cytosol | 2.7.1.23 | CP102288_1_2133 | -
NAD kinase (dATP) | NAD + dATP => H+ + NADP + dADP | cytosol | 2.7.1.23 | CP102288_1_2133 | -
NAD kinase (dGTP) | NAD + dGTP => H+ + NADP + dGDP | cytosol | 2.7.1.23 | CP102288_1_2133 | -
NAD kinase (dCTP) | NAD + dCTP => H+ + NADP + dCDP | cytosol | 2.7.1.23 | CP102288_1_2133 | -
NAD kinase (dTTP) | NAD + TTP => H+ + NADP + dTDP | cytosol | 2.7.1.23 | CP102288_1_2133 | -